Glycerolipid metabolism - Vibrio cholerae O1 MJ-1236
KEGG pathway vcj00561
Organism: Vibrio cholerae O1 MJ-1236 (Prokaryotes > Bacteria > other Gammaproteobacteria > Vibrio)
Derived from the reference map by orthology, which does not show that the pathway is active here.
Class: Metabolism > Lipid metabolism

Acylglycerol degradation (module M00098, partly present):
Step 1: Triacylglycerol => 1,2-Diacyl-sn-glycerol. Triacylglycerol + H2O <=> 1,2-Diacyl-sn-glycerol + Fatty acid (R02250, EC 3.1.1.3). Catalysed by triacylglycerol lipase: VCD_000032.
Step 2: 1,2-Diacyl-sn-glycerol => 1-Acylglycerol. 1,2-Diacyl-sn-glycerol + H2O <=> 1-Acylglycerol + Fatty acid (R02687, EC 3.1.1.3). Catalysed by triacylglycerol lipase: VCD_000032.
Step 3: 1-Acylglycerol => Glycerol. Reaction R01351. No gene is listed for this step.

Further reactions:
* sn-Glycerol 3-phosphate => 1-Acyl-sn-glycerol 3-phosphate. sn-Glycerol 3-phosphate + Acyl-CoA <=> 1-Acyl-sn-glycerol 3-phosphate + CoA (R00851, EC 2.3.1.15). Catalysed by glycerol-3-phosphate O-acyltransferase: VCD_001560.
* 1-Acyl-sn-glycerol 3-phosphate => Phosphatidate. Phosphatidate + CoA <=> 1-Acyl-sn-glycerol 3-phosphate + Acyl-CoA (R02241, EC 2.3.1.51). Catalysed by 1-acyl-sn-glycerol-3-phosphate acyltransferase: VCD_001845.
* Glycerol => sn-Glycerol 3-phosphate. ATP + Glycerol <=> ADP + sn-Glycerol 3-phosphate (R00847, EC 2.7.1.30). Catalysed by glycerol kinase: VCD_000575.
* Acyl phosphate + sn-Glycerol 3-phosphate => 1-Acyl-sn-glycerol 3-phosphate. Acyl phosphate + sn-Glycerol 3-phosphate <=> 1-Acyl-sn-glycerol 3-phosphate + Orthophosphate (R12241, EC 2.3.1.275). Catalysed by acyl phosphate:glycerol-3-phosphate acyltransferase: VCD_001082.
* 1,2-Diacyl-sn-glycerol => Phosphatidate. ATP + 1,2-Diacyl-sn-glycerol <=> ADP + Phosphatidate (R02240, EC 2.7.1.107). Catalysed by diacylglycerol kinase (ATP): VCD_000605.
* Digalactosyl-diacylglycerol => 1,2-Diacyl-3-beta-D-galactosyl-sn-glycerol. Digalactosyl-diacylglycerol + H2O <=> 1,2-Diacyl-3-beta-D-galactosyl-sn-glycerol + D-Galactose (R04470, EC 3.2.1.22). Catalysed by alpha-galactosidase: VCD_002687.
* D-Glyceraldehyde <=> D-Glycerate. D-Glyceraldehyde + NAD+ + H2O <=> D-Glycerate + NADH + H+ (R01752, EC 1.2.1.3). Catalysed by aldehyde dehydrogenase (NAD+): VCD_003508.
* D-Glycerate => 2-Phospho-D-glycerate. D-Glycerate + ATP <=> 2-Phospho-D-glycerate + ADP (R08572, EC 2.7.1.165). Catalysed by glycerate 2-kinase: VCD_000428.
* Acyl-[acyl-carrier protein] => Acyl phosphate. Acyl-[acyl-carrier protein] + Orthophosphate <=> Acyl phosphate + Acyl-carrier protein (R12240, EC 2.3.1.274). Catalysed by phosphate acyltransferase: VCD_002343.
